Fatty acid oxidation in Aeromonas dhakensis 277
Subsystem of AGORA2 Aeromonas dhakensis 277, a genome-scale metabolic model of Aeromonas dhakensis 277, version 2.01. It holds 21 reactions and 22 genes.

1. acetyl-CoA C-acyltransferase (butanoyl-CoA) (r) (ACACT2r), EC 2.3.1.16
   Acetyl-CoA + Butanoyl-CoA ⇌ 3-Oxohexanoyl-CoA + CoA  (cytosol)
   Genes: (WP_017786991.1 or F883_RS0120310 or F883_RS0106705) or (WP_026141902.1 or F883_RS0106705 or F883_RS0106645 or F883_RS0120310)

2. acetyl-CoA C-acyltransferase (hexanoyl-CoA) (r) (ACACT3r), EC 2.3.1.16
   Acetyl-CoA + Hexanoyl-CoA (n-C6:0CoA) ⇌ 3-Oxooctanoyl-CoA + CoA  (cytosol)
   Genes: F883_RS0106705 or F883_RS0120310 or WP_017786991.1

3. acetyl-CoA C-acyltransferase (octanoyl-CoA) (r) (ACACT4r), EC 2.3.1.16
   Acetyl-CoA + Octanoyl-CoA (n-C8:0CoA) ⇌ 3-Oxodecanoyl-CoA + CoA  (cytosol)
   Genes: WP_017786991.1 or F883_RS0120310 or F883_RS0106705

4. acetyl-CoA C-acyltransferase (decanoyl-CoA) (r) (ACACT5r), EC 2.3.1.16
   Acetyl-CoA + Decanoyl-CoA (n-C10:0CoA) ⇌ 3-Oxododecanoyl-CoA + CoA  (cytosol)
   Genes: WP_017786991.1 or F883_RS0120310 or F883_RS0106705

5. acetyl-CoA C-acyltransferase (dodecanoyl-CoA) (r) (ACACT6r), EC 2.3.1.16
   Acetyl-CoA + Dodecanoyl-CoA (n-C12:0CoA) ⇌ 3-Oxotetradecanoyl-CoA + CoA  (cytosol)
   Genes: F883_RS0106705 or WP_017786991.1 or F883_RS0120310

6. acetyl-CoA C-acyltransferase (tetradecanoyl-CoA) (r) (ACACT7r), EC 2.3.1.16
   Acetyl-CoA + Tetradecanoyl-CoA (n-C14:0CoA) ⇌ 3-oxopalmitoyl-CoA(4-) + CoA  (cytosol)
   Genes: F883_RS0106705 or WP_017786991.1 or F883_RS0120310

7. O-Acylcarnitine acylhydrolase (ACAH)
   H2O + O-Acylcarnitine ⇌ R total + L-Carnitine + H+  (cytosol)
   Genes: WP_017786382.1 or F883_RS0101815

8. Acylcoa Hydrolase, Cis, Cis-11, 14-Eicosadienoyl Coenzyme A (CE4843HYDc)
   cis,cis-11,14-eicosadienoyl-CoA + H2O → CoA + Cis,Cis-11,14-Eicosadienoic Acid + H+  (cytosol)
   Genes: WP_017788665.1 or F883_RS0121905

9. (13Z,16Z)-Docosadi-13,16-enoyl-CoA hydrolase (DCOAH)
   (13Z,16Z)-Docosadi-13,16-enoyl-CoA + H2O ⇌ CoA + 13,16-Docosadienoic acid + 2 H+  (cytosol)
   Genes: F883_RS0121905 or WP_017788665.1

10. fatty-acyl-ACP hydrolase (FA80ACPHi), EC 3.1.2.21
   H2O + Octanoyl-ACP (n-C8:0ACP) → acyl carrier protein + H+ + octanoate (n-C8:0)  (cytosol)
   Genes: F883_RS0121905 or WP_017788665.1

11. Acetyl Coenzyme A Acp Transacylase (ACOATA), EC 2.3.1.38
   acyl carrier protein + Acetyl-CoA ⇌ Acetyl-ACP + CoA  (cytosol)
   Genes: (F883_RS0116360 and (F883_RS0116380 or F883_RS0113355)) or WP_017765215.1

12. fatty-acyl-ACP hydrolase (FAACPH)
   Decanoyl-ACP (n-C10:0ACP) + H2O ⇌ acyl carrier protein + caprate + H+  (cytosol)
   Genes: F883_RS0121905 or WP_017788665.1

13. Malonyl Coenzyme A-Acp Transacylase (MCOATA), EC 2.3.1.85
   acyl carrier protein + Malonyl-CoA ⇌ CoA + Malonyl-[acyl-carrier protein]  (cytosol)
   Genes: F883_RS0116375 or WP_017788074.1

14. (3S)-3-Hydroxyacyl-CoA:NAD+ oxidoreductase (HACLCOAOR)
   (S)-3-Hydroxyacyl-CoA + NAD+ ⇌ 3-Oxoacyl-CoA + H+ + NADH  (cytosol)
   Genes: F883_RS0120315 or F883_RS0106710

15. (3R)-3-Hydroxyacyl-CoA:NADP+ oxidoreductase (HACOAOR)
   NADP+ + (R)-3-Hydroxyacyl-CoA ⇌ 3-Oxoacyl-CoA + H+ + NADPH  (cytosol)
   Genes: F883_RS0108315

16. Palmitoyl Coenzyme A Hydrolase (HMR_0366), EC 3.1.2.2
   clupanodonyl CoA + H2O → clupanodonic acid + CoA + H+  (cytosol)
   Genes: WP_017788665.1 or F883_RS0121905

17. Palmitoyl Coenzyme A Hydrolase (HMR_0382), EC 3.1.2.2
   11Z,14Z,17Z-Eicosatrienoyl Coenzyme A + H2O → 11,14,17-Eicosatrienoic acid + CoA + H+  (cytosol)
   Genes: F883_RS0121905 or WP_017788665.1

18. Palmitoyl Coenzyme A Hydrolase (HMR_0414), EC 3.1.2.2
   adrenyl coenzyme A + H2O → adrenic acid + CoA + H+  (cytosol)
   Genes: F883_RS0121905 or WP_017788665.1

19. (9Z,11E,15Z)-(13S)-hydroperoxyoctadeca-9,11,15-trienoate 12,13-hydro-lyase [(9Z,15Z)-(13S)-12,13-epoxyoctadeca-9,11,15-trienoate... <Preview truncated at 128 characters> (HPODTNT)
   (9Z,11E,14Z)-(13S)-13-Hydroperoxyoctadeca-9,11,14-trienoic acid ⇌ (9Z,15Z)-(13S)-12,13-Epoxyoctadeca-9,11,15-trienoic acid + H2O  (cytosol)
   Genes: WP_005300093.1

20. Palmitoyl-CoA:retinol O-acyltransferase (PCOAAT)
   O2 + Palmitoyl-CoA (n-C16:0CoA) + All-trans-Retinol → Retinyl Palmitate + CoA + H2O  (cytosol)
   Genes: WP_017763828.1 or F883_RS0112655

21. (5-Glutamyl)-Peptide:Amino-Acid 5-Glutamyltransferase Arachidonic Acid Metabolism (r0641), EC 3.4.19.14
   H2O + leukotriene C4(2-) ⇌ L-glutamate + Leukotriene D4  (cytosol)
   Genes: WP_017786661.1